Path2Models BMID000000141067: Biosynthesis of unsaturated fatty acids
Organism: Actinoplanes missouriensis (strain ATCC 14538 / DSM 43046 / CBS 188.64 / JCM 3121 / NCIMB 12654 / NBRC 102363 / 431)
11 reactions and 25 genes.
The model assigns no subsystems; reactions are grouped by the KEGG pathway of their KEGG reaction, so a group may be only a fragment of its pathway. Arrows are two-way because the pipeline did not curate directions.

1. R07765, EC 1.3.1.93
   H(+) + NADH(2-) + (2E)-Octadecenoyl-[acp] <-> Octadecanoyl-[acyl-carrier protein] + NAD(+)  (intracellular)
   Genes: AMIS_16700

2. R07762, EC 2.3.1.179, 2.3.1.199, 2.3.1.41
   CO(2) + 3-Oxostearoyl-[acp] + holo-[acyl-carrier protein] <-> carboxyacetyl-[acyl-carrier protein] + palmitoyl-[acyl-carrier protein]  (intracellular)
   Genes: AMIS_13070 or AMIS_44310

3. R07763, EC 1.1.1.100
   H(+) + 3-Oxostearoyl-[acp] + NADPH <-> 3-Hydroxyoctadecanoyl-[acp] + NADP(+)  (intracellular)
   Genes: AMIS_16460 or AMIS_16690 or AMIS_19290 or AMIS_21760 or AMIS_27110 or AMIS_4230 or AMIS_43000 or AMIS_5270 or AMIS_56280 or AMIS_59180 or AMIS_61750 or AMIS_72470 or AMIS_75500

4. R07759, EC 1.1.1.-, 1.1.1.211, 1.1.1.330
   H(+) + 3-oxooctadecanoyl-CoA(4-) + NADPH <-> 3-hydroxyoctadecanoyl-CoA(4-) + NADP(+)  (intracellular)
   Genes: AMIS_16460 or AMIS_16690 or AMIS_19290 or AMIS_21760 or AMIS_27110 or AMIS_4230 or AMIS_43000 or AMIS_5270 or AMIS_56280 or AMIS_59180 or AMIS_61750 or AMIS_72470 or AMIS_75500

5. R07950, EC 1.3.3.6
   FAD + (6Z,9Z,12Z,15Z,18Z)-Tetracosapentaenoyl-CoA <-> FADH2 + (2E,6Z,9Z,12Z,15Z,18Z)-Tetracosahexa-2,6,9,12,15,18-enoyl-CoA  (intracellular)
   Genes: AMIS_57460

6. R07951, EC 4.2.1.-
   H2O + (2E,6Z,9Z,12Z,15Z,18Z)-Tetracosahexa-2,6,9,12,15,18-enoyl-CoA <-> (6Z,9Z,12Z,15Z,18Z)-3-Hydroxytetracosapenta-6,9,12,15,18-enoyl-CoA  (intracellular)
   Genes: AMIS_60620

7. Stearoyl-CoA hydrolase, EC 3.1.2.2, 3.1.2.20
   H2O + stearoyl-CoA(4-) <-> H(+) + CoA + stearate  (intracellular)
   Genes: AMIS_15740

8. Oleoyl-CoA hydrolase, EC 3.1.2.-, 3.1.2.2, 3.1.2.20
   H2O + oleoyl-CoA(4-) <-> H(+) + CoA + oleate  (intracellular)
   Genes: AMIS_15740

9. Palmitoyl-CoA hydrolase, EC 3.1.2.2, 3.1.2.22
   H2O + palmitoyl-CoA <-> H(+) + palmitate + CoA  (intracellular)
   Genes: AMIS_15740 or AMIS_15540 or AMIS_32830 or AMIS_53250 or AMIS_53400 or AMIS_73950 or AMIS_75860

10. R07934, EC 1.3.3.6
   FAD + (6Z,9Z,12Z,15Z,18Z,21Z)-Tetracosahexaenoyl-CoA <-> FADH2 + (2E,6Z,9Z,12Z,15Z,18Z,21Z)-Tetracosahepta-2,6,9,12,15,18,21-enoyl- CoA  (intracellular)
   Genes: AMIS_57460

11. R07935, EC 4.2.1.-, 4.2.1.74
   H2O + (2E,6Z,9Z,12Z,15Z,18Z,21Z)-Tetracosahepta-2,6,9,12,15,18,21-enoyl- CoA <-> (6Z,9Z,12Z,15Z,18Z,21Z)-3-Hydroxytetracosahexa-6,9,12,15,18,21- enoyl-CoA  (intracellular)
   Genes: AMIS_60620